One subsystem of The Consensus Genome-Scale Metabolic Model of Yeast (hongzhonglu/digital_cell_course), a genome-scale metabolic model of Saccharomyces cerevisiae S288C: 3 reactions and 3 genes.

1. glucosamine-6-phosphate deaminase
   alpha-D-glucosamine 6-phosphate + H2O → ammonium + D-fructose 6-phosphate  (cytoplasm)
   Evidence: PMID 369615

2. NADH:ferricytochrome-b5 oxidoreductase, EC 1.6.2.2
   NADH + 2 Ferricytochrome b5 ⇌ H+ + NAD + 2 Ferrocytochrome b5  (endoplasmic reticulum membrane)
   Genes: CBR1 or PGA3
   Note: added after new annotation (PR #142)

3. NADH-cytochrome b5 reductase 1 (EC 1.6.2.2) (Microsomal cytochrome b reductase) (P35)
   NADH + 2 Ferricytochrome b5 ⇌ H+ + NAD + 2 Ferrocytochrome b5  (mitochondrion)
   Genes: CBR1 or MCR1 or PGA3
   Note: added after new annotation (PR #142)

Genes: CBR1, PGA3, MCR1

Subsystem: Amino sugar and nucleotide sugar metabolism